Glycolysis / Gluconeogenesis in Chlorobaculum parvum NCIB 8327
Subsystem of KBase model GCF_000020505.1, a genome-scale metabolic model of Chlorobaculum parvum NCIB 8327. It holds 15 reactions and 16 genes.
The model file names no subsystems; reactions are grouped by the subsystem or pathway that their identifiers have in BiGG, VMH, KEGG or MetaCyc, so a group may be only a fragment of its pathway.

reaction | equation | compartment | EC | gene rule | PMID
D-Glyceraldehyde-3-phosphate:NAD+ oxidoreductase(phosphorylating) | NAD + Phosphate + Glyceraldehyde3-phosphate <-> NADH + H+ + 1,3-Bisphospho-D-glycerate | cytosol | 1.2.1.12, 1.2.1.59 | CPAR_RS07970 | -
ATP:3-phospho-D-glycerate 1-phosphotransferase | ATP + 3-Phosphoglycerate <-> ADP + 1,3-Bisphospho-D-glycerate | cytosol | 2.7.2.3 | CPAR_RS10525 | -
3-Phospho-D-glyceroyl phosphate phosphohydrolase | H2O + 1,3-Bisphospho-D-glycerate -> Phosphate + H+ + 3-Phosphoglycerate | cytosol | 3.6.1.7 | CPAR_RS00370 | -
2-Phospho-D-glycerate 2,3-phosphomutase | 2-Phospho-D-glycerate <-> 3-Phosphoglycerate | cytosol | 5.4.2.1, 5.4.2.11, 5.4.2.12 | CPAR_RS07580 | -
GTP:oxaloacetate carboxy-lyase (adding GTP;phosphoenolpyruvate-forming) | Oxaloacetate + GTP -> CO2 + GDP + Phosphoenolpyruvate | cytosol | 4.1.1.32 | CPAR_RS00240 | -
2-phospho-D-glycerate hydro-lyase (phosphoenolpyruvate-forming) | 2-Phospho-D-glycerate <-> H2O + Phosphoenolpyruvate | cytosol | 4.2.1.11 | CPAR_RS09615 | -
D-glyceraldehyde-3-phosphate aldose-ketose-isomerase | Glyceraldehyde3-phosphate <-> Glycerone-phosphate | cytosol | 5.3.1.1 | CPAR_RS07815 | -
glycogen synthase (ADPGlc) | ADPglucose + glycogen(n-1) <-> ADP + Glycogen | cytosol | 2.4.1.21 | CPAR_RS01195 | -
ATP:beta-D-glucose 6-phosphotransferase | ATP + beta-D-Glucose <-> ADP + H+ + beta-D-Glucose 6-phosphate | cytosol | 2.7.1.1, 2.7.1.2 | CPAR_RS01220 | -
beta-D-Glucose 6-phosphate ketol-isomerase | beta-D-Glucose 6-phosphate <-> D-fructose-6-phosphate | cytosol | 5.3.1.9 | CPAR_RS06195 | -
alpha-D-Glucose 6-phosphate ketol-isomerase | D-glucose-6-phosphate <-> beta-D-Glucose 6-phosphate | cytosol | 5.1.3.15, 5.3.1.9 | CPAR_RS06195 | -
Ethanol:NAD+ oxidoreductase | NAD + Ethanol <-> NADH + H+ + Acetaldehyde | cytosol | 1.1.1.1, 1.1.1.71 | CPAR_RS05590 | -
Acetaldehyde:NAD+ oxidoreductase | H2O + NAD + Acetaldehyde -> NADH + Acetate + 2 H+ | cytosol | 1.2.1.3, 1.2.1.5 | CPAR_RS01695 | -
Acetate:CoA ligase (AMP-forming) | ATP + CoA + Acetate <-> PPi + AMP + Acetyl-CoA + H+ | cytosol | 6.2.1.1 | CPAR_RS02745 and CPAR_RS04270 | -
pyruvate:thiamin diphosphate acetaldehydetransferase (decarboxylating) | Pyruvate + TPP + H+ -> CO2 + 2-Hydroxyethyl-ThPP | cytosol | 1.2.4.1, 2.2.1.6, 4.1.1.1 | CPAR_RS03240 and CPAR_RS03235 | -